# Fatty acid metabolism - Hydrogenophaga sp. YM1
KEGG pathway hyy01212
Organism: Hydrogenophaga sp. YM1 (Prokaryotes > Bacteria > Betaproteobacteria > Hydrogenophaga)
The steps and any description are KEGG's general ones. This genome's genes are matched to them by orthology.
Class: Pathway map

[Fatty acid biosynthesis, elongation (module M00083, complete in this genome)]
1) Acetyl-[acyl-carrier protein] + Malonyl-[acyl-carrier protein] => Acetoacetyl-[acp]. Acetyl-[acyl-carrier protein] + Malonyl-[acyl-carrier protein] <=> Acetoacetyl-[acp] + CO2 + Acyl-carrier protein (R04355, EC 2.3.1.179, 2.3.1.41). Catalysed by 3-oxoacyl-[acyl-carrier-protein] synthase I: JNX00_09920; 3-oxoacyl-[acyl-carrier-protein] synthase II: JNX00_09865, fabF (JNX00_15930).
2) Acetoacetyl-[acp] => (3R)-3-Hydroxybutanoyl-[acyl-carrier protein]. (3R)-3-Hydroxybutanoyl-[acyl-carrier protein] + NADP+ <=> Acetoacetyl-[acp] + NADPH + H+ (R04533, EC 1.1.1.100). Catalysed by 3-oxoacyl-[acyl-carrier protein] reductase: JNX00_07425, JNX00_07755, JNX00_09620, fabG (JNX00_09935), fabG (JNX00_13430), fabG (JNX00_15940), JNX00_19845.
3) (3R)-3-Hydroxybutanoyl-[acyl-carrier protein] => But-2-enoyl-[acyl-carrier protein]. (3R)-3-Hydroxybutanoyl-[acyl-carrier protein] <=> But-2-enoyl-[acyl-carrier protein] + H2O (R04428, EC 4.2.1.59). Catalysed by 3-hydroxyacyl-[acyl-carrier-protein] dehydratase: fabZ (JNX00_13810).
4) But-2-enoyl-[acyl-carrier protein] => Butyryl-[acp]. Butyryl-[acp] + NAD+ <=> But-2-enoyl-[acyl-carrier protein] + NADH + H+ (R04429, EC 1.3.1.9). Catalysed by enoyl-[acyl-carrier protein] reductase I: fabI (JNX00_10945). Alternatively: Butyryl-[acp] + NADP+ <=> But-2-enoyl-[acyl-carrier protein] + NADPH + H+ (R04430, EC 1.3.1.10). Catalysed by enoyl-[acyl-carrier protein] reductase I: fabI.
5) Butyryl-[acp] + Malonyl-[acyl-carrier protein] => 3-Oxohexanoyl-[acp]. Butyryl-[acp] + Malonyl-[acyl-carrier protein] <=> 3-Oxohexanoyl-[acp] + CO2 + Acyl-carrier protein (R04952, EC 2.3.1.179, 2.3.1.41). Catalysed by 3-oxoacyl-[acyl-carrier-protein] synthase I: JNX00_09920; 3-oxoacyl-[acyl-carrier-protein] synthase II: JNX00_09865, fabF.
6) 3-Oxohexanoyl-[acp] => (3R)-3-Hydroxyhexanoyl-[acyl-carrier protein]. (3R)-3-Hydroxyhexanoyl-[acyl-carrier protein] + NADP+ <=> 3-Oxohexanoyl-[acp] + NADPH + H+ (R04953, EC 1.1.1.100). Catalysed by 3-oxoacyl-[acyl-carrier protein] reductase: JNX00_07425, JNX00_07755, JNX00_09620, fabG, JNX00_19845.
7) (3R)-3-Hydroxyhexanoyl-[acyl-carrier protein] => trans-Hex-2-enoyl-[acp]. (3R)-3-Hydroxyhexanoyl-[acyl-carrier protein] <=> trans-Hex-2-enoyl-[acp] + H2O (R04954, EC 4.2.1.59). Catalysed by 3-hydroxyacyl-[acyl-carrier-protein] dehydratase: fabZ.
8) trans-Hex-2-enoyl-[acp] => Hexanoyl-[acp]. Hexanoyl-[acp] + NAD+ <=> trans-Hex-2-enoyl-[acp] + NADH + H+ (R04955, EC 1.3.1.9). Catalysed by enoyl-[acyl-carrier protein] reductase I: fabI. Alternatively: Hexanoyl-[acp] + NADP+ <=> trans-Hex-2-enoyl-[acp] + NADPH + H+ (R04956, EC 1.3.1.10). Catalysed by enoyl-[acyl-carrier protein] reductase I: fabI.
9) Hexanoyl-[acp] + Malonyl-[acyl-carrier protein] => 3-Oxooctanoyl-[acp]. Hexanoyl-[acp] + Malonyl-[acyl-carrier protein] <=> 3-Oxooctanoyl-[acp] + CO2 + Acyl-carrier protein (R04957, EC 2.3.1.179, 2.3.1.41). Catalysed by 3-oxoacyl-[acyl-carrier-protein] synthase I: JNX00_09920; 3-oxoacyl-[acyl-carrier-protein] synthase II: JNX00_09865, fabF.
10) 3-Oxooctanoyl-[acp] => (3R)-3-Hydroxyoctanoyl-[acyl-carrier protein]. (3R)-3-Hydroxyoctanoyl-[acyl-carrier protein] + NADP+ <=> 3-Oxooctanoyl-[acp] + NADPH + H+ (R04536, EC 1.1.1.100). Catalysed by 3-oxoacyl-[acyl-carrier protein] reductase: JNX00_07425, JNX00_07755, JNX00_09620, fabG, JNX00_19845.
11) (3R)-3-Hydroxyoctanoyl-[acyl-carrier protein] => trans-Oct-2-enoyl-[acp]. (3R)-3-Hydroxyoctanoyl-[acyl-carrier protein] <=> trans-Oct-2-enoyl-[acp] + H2O (R04537, EC 4.2.1.59). Catalysed by 3-hydroxyacyl-[acyl-carrier-protein] dehydratase: fabZ.
12) trans-Oct-2-enoyl-[acp] => Octanoyl-[acp]. Octanoyl-[acp] + NAD+ <=> trans-Oct-2-enoyl-[acp] + NADH + H+ (R04958, EC 1.3.1.9). Catalysed by enoyl-[acyl-carrier protein] reductase I: fabI. Alternatively: Octanoyl-[acp] + NADP+ <=> trans-Oct-2-enoyl-[acp] + NADPH + H+ (R04959, EC 1.3.1.10). Catalysed by enoyl-[acyl-carrier protein] reductase I: fabI.
13) Octanoyl-[acp] + Malonyl-[acyl-carrier protein] => 3-Oxodecanoyl-[acp]. Octanoyl-[acp] + Malonyl-[acyl-carrier protein] <=> 3-Oxodecanoyl-[acp] + CO2 + Acyl-carrier protein (R04960, EC 2.3.1.179, 2.3.1.41). Catalysed by 3-oxoacyl-[acyl-carrier-protein] synthase I: JNX00_09920; 3-oxoacyl-[acyl-carrier-protein] synthase II: JNX00_09865, fabF.
14) 3-Oxodecanoyl-[acp] => (3R)-3-Hydroxydecanoyl-[acyl-carrier protein]. (3R)-3-Hydroxydecanoyl-[acyl-carrier protein] + NADP+ <=> 3-Oxodecanoyl-[acp] + NADPH (R04534, EC 1.1.1.100). Catalysed by 3-oxoacyl-[acyl-carrier protein] reductase: JNX00_07425, JNX00_07755, JNX00_09620, fabG, JNX00_19845.
15) (3R)-3-Hydroxydecanoyl-[acyl-carrier protein] => trans-Dec-2-enoyl-[acp]. (3R)-3-Hydroxydecanoyl-[acyl-carrier protein] <=> trans-Dec-2-enoyl-[acp] + H2O (R04535, EC 4.2.1.59). Catalysed by 3-hydroxyacyl-[acyl-carrier-protein] dehydratase: fabZ.
16) trans-Dec-2-enoyl-[acp] => Decanoyl-[acp]. Decanoyl-[acp] + NAD+ <=> trans-Dec-2-enoyl-[acp] + NADH + H+ (R04961, EC 1.3.1.9). Catalysed by enoyl-[acyl-carrier protein] reductase I: fabI. Alternatively: Decanoyl-[acp] + NADP+ <=> trans-Dec-2-enoyl-[acp] + NADPH + H+ (R04962, EC 1.3.1.10). Catalysed by enoyl-[acyl-carrier protein] reductase I: fabI.
17) Decanoyl-[acp] + Malonyl-[acyl-carrier protein] => 3-Oxododecanoyl-[acp]. Decanoyl-[acp] + Malonyl-[acyl-carrier protein] <=> 3-Oxododecanoyl-[acp] + CO2 + Acyl-carrier protein (R04963, EC 2.3.1.179, 2.3.1.41). Catalysed by 3-oxoacyl-[acyl-carrier-protein] synthase I: JNX00_09920; 3-oxoacyl-[acyl-carrier-protein] synthase II: JNX00_09865, fabF.
18) 3-Oxododecanoyl-[acp] => (3R)-3-Hydroxydodecanoyl-[acyl-carrier protein]. (3R)-3-Hydroxydodecanoyl-[acyl-carrier protein] + NADP+ <=> 3-Oxododecanoyl-[acp] + NADPH + H+ (R04964, EC 1.1.1.100). Catalysed by 3-oxoacyl-[acyl-carrier protein] reductase: JNX00_07425, JNX00_07755, JNX00_09620, fabG, JNX00_19845.
19) (3R)-3-Hydroxydodecanoyl-[acyl-carrier protein] => trans-Dodec-2-enoyl-[acp]. (3R)-3-Hydroxydodecanoyl-[acyl-carrier protein] <=> trans-Dodec-2-enoyl-[acp] + H2O (R04965, EC 4.2.1.59). Catalysed by 3-hydroxyacyl-[acyl-carrier-protein] dehydratase: fabZ.
20) trans-Dodec-2-enoyl-[acp] => Dodecanoyl-[acyl-carrier protein]. Dodecanoyl-[acyl-carrier protein] + NAD+ <=> trans-Dodec-2-enoyl-[acp] + NADH + H+ (R04724, EC 1.3.1.9). Catalysed by enoyl-[acyl-carrier protein] reductase I: fabI. Alternatively: Dodecanoyl-[acyl-carrier protein] + NADP+ <=> trans-Dodec-2-enoyl-[acp] + NADPH + H+ (R04725, EC 1.3.1.10). Catalysed by enoyl-[acyl-carrier protein] reductase I: fabI.
21) Dodecanoyl-[acyl-carrier protein] + Malonyl-[acyl-carrier protein] => 3-Oxotetradecanoyl-[acp]. Dodecanoyl-[acyl-carrier protein] + Malonyl-[acyl-carrier protein] <=> 3-Oxotetradecanoyl-[acp] + CO2 + Acyl-carrier protein (R04726, EC 2.3.1.179, 2.3.1.41). Catalysed by 3-oxoacyl-[acyl-carrier-protein] synthase I: JNX00_09920; 3-oxoacyl-[acyl-carrier-protein] synthase II: JNX00_09865, fabF.
22) 3-Oxotetradecanoyl-[acp] => (3R)-3-Hydroxytetradecanoyl-[acyl-carrier protein]. (3R)-3-Hydroxytetradecanoyl-[acyl-carrier protein] + NADP+ <=> 3-Oxotetradecanoyl-[acp] + NADPH + H+ (R04566, EC 1.1.1.100). Catalysed by 3-oxoacyl-[acyl-carrier protein] reductase: JNX00_07425, JNX00_07755, JNX00_09620, fabG, JNX00_19845.
23) (3R)-3-Hydroxytetradecanoyl-[acyl-carrier protein] => trans-Tetradec-2-enoyl-[acp]. (3R)-3-Hydroxytetradecanoyl-[acyl-carrier protein] <=> trans-Tetradec-2-enoyl-[acp] + H2O (R04568, EC 4.2.1.59). Catalysed by 3-hydroxyacyl-[acyl-carrier-protein] dehydratase: fabZ.
24) trans-Tetradec-2-enoyl-[acp] => Tetradecanoyl-[acp]. Tetradecanoyl-[acp] + NAD+ <=> trans-Tetradec-2-enoyl-[acp] + NADH + H+ (R04966, EC 1.3.1.9). Catalysed by enoyl-[acyl-carrier protein] reductase I: fabI. Alternatively: Tetradecanoyl-[acp] + NADP+ <=> trans-Tetradec-2-enoyl-[acp] + NADPH + H+ (R04967, EC 1.3.1.10). Catalysed by enoyl-[acyl-carrier protein] reductase I: fabI.
25) Tetradecanoyl-[acp] + Malonyl-[acyl-carrier protein] => 3-Oxohexadecanoyl-[acp]. Tetradecanoyl-[acp] + Malonyl-[acyl-carrier protein] <=> 3-Oxohexadecanoyl-[acp] + CO2 + Acyl-carrier protein (R04968, EC 2.3.1.179, 2.3.1.41). Catalysed by 3-oxoacyl-[acyl-carrier-protein] synthase I: JNX00_09920; 3-oxoacyl-[acyl-carrier-protein] synthase II: JNX00_09865, fabF.
26) 3-Oxohexadecanoyl-[acp] => (3R)-3-Hydroxypalmitoyl-[acyl-carrier protein]. (3R)-3-Hydroxypalmitoyl-[acyl-carrier protein] + NADP+ <=> 3-Oxohexadecanoyl-[acp] + NADPH + H+ (R04543, EC 1.1.1.100). Catalysed by 3-oxoacyl-[acyl-carrier protein] reductase: JNX00_07425, JNX00_07755, JNX00_09620, fabG, JNX00_19845.
27) (3R)-3-Hydroxypalmitoyl-[acyl-carrier protein] => trans-Hexadec-2-enoyl-[acp]. (3R)-3-Hydroxypalmitoyl-[acyl-carrier protein] <=> trans-Hexadec-2-enoyl-[acp] + H2O (R04544, EC 4.2.1.59). Catalysed by 3-hydroxyacyl-[acyl-carrier-protein] dehydratase: fabZ.
28) trans-Hexadec-2-enoyl-[acp] => Hexadecanoyl-[acp]. Hexadecanoyl-[acp] + NAD+ <=> trans-Hexadec-2-enoyl-[acp] + NADH + H+ (R04969, EC 1.3.1.9). Catalysed by enoyl-[acyl-carrier protein] reductase I: fabI. Alternatively: Hexadecanoyl-[acp] + NADP+ <=> trans-Hexadec-2-enoyl-[acp] + NADPH + H+ (R04970, EC 1.3.1.10). Catalysed by enoyl-[acyl-carrier protein] reductase I: fabI.

[beta-Oxidation (module M00087, complete in this genome)]
1) Palmitoyl-CoA => trans-Hexadec-2-enoyl-CoA. Palmitoyl-CoA + FAD <=> trans-Hexadec-2-enoyl-CoA + FADH2 (R01279, EC 1.3.8.7, 1.3.8.8). Catalysed by acyl-CoA dehydrogenase: JNX00_02880, JNX00_07085, JNX00_13250, JNX00_17720, JNX00_18320, JNX00_20525; long-chain-acyl-CoA dehydrogenase: JNX00_11865, JNX00_13415.
2) trans-Hexadec-2-enoyl-CoA <=> (S)-3-Hydroxyhexadecanoyl-CoA. (S)-3-Hydroxyhexadecanoyl-CoA <=> trans-Hexadec-2-enoyl-CoA + H2O (R04738, EC 4.2.1.17). Catalysed by enoyl-CoA hydratase: JNX00_17030, JNX00_17780; 3-hydroxyacyl-CoA dehydrogenase / enoyl-CoA hydratase / 3-hydroxybutyryl-CoA epimerase: JNX00_13425.
3) (S)-3-Hydroxyhexadecanoyl-CoA <=> 3-Oxopalmitoyl-CoA. (S)-3-Hydroxyhexadecanoyl-CoA + NAD+ <=> 3-Oxopalmitoyl-CoA + NADH + H+ (R04737, EC 1.1.1.35). Catalysed by 3-hydroxyacyl-CoA dehydrogenase / enoyl-CoA hydratase / 3-hydroxybutyryl-CoA epimerase: JNX00_13425; 3-hydroxyacyl-CoA dehydrogenase: JNX00_12570, JNX00_17955.
4) 3-Oxopalmitoyl-CoA <=> Tetradecanoyl-CoA + Acetyl-CoA. Tetradecanoyl-CoA + Acetyl-CoA <=> CoA + 3-Oxopalmitoyl-CoA (R03991, EC 2.3.1.16). Catalysed by acetyl-CoA acyltransferase: JNX00_12565, JNX00_17950.
5) Tetradecanoyl-CoA => trans-Tetradec-2-enoyl-CoA. Tetradecanoyl-CoA + FAD <=> trans-Tetradec-2-enoyl-CoA + FADH2 (R03990, EC 1.3.8.7, 1.3.8.8). Catalysed by acyl-CoA dehydrogenase: JNX00_02880, JNX00_07085, JNX00_13250, JNX00_17720, JNX00_18320, JNX00_20525; long-chain-acyl-CoA dehydrogenase: JNX00_11865, JNX00_13415.
6) trans-Tetradec-2-enoyl-CoA <=> (S)-3-Hydroxytetradecanoyl-CoA. (S)-3-Hydroxytetradecanoyl-CoA <=> trans-Tetradec-2-enoyl-CoA + H2O (R04740, EC 4.2.1.17). Catalysed by enoyl-CoA hydratase: JNX00_17030, JNX00_17780; 3-hydroxyacyl-CoA dehydrogenase / enoyl-CoA hydratase / 3-hydroxybutyryl-CoA epimerase: JNX00_13425.
7) (S)-3-Hydroxytetradecanoyl-CoA <=> 3-Oxotetradecanoyl-CoA. (S)-3-Hydroxytetradecanoyl-CoA + NAD+ <=> 3-Oxotetradecanoyl-CoA + NADH (R04739, EC 1.1.1.35). Catalysed by 3-hydroxyacyl-CoA dehydrogenase / enoyl-CoA hydratase / 3-hydroxybutyryl-CoA epimerase: JNX00_13425; 3-hydroxyacyl-CoA dehydrogenase: JNX00_12570, JNX00_17955.
8) 3-Oxotetradecanoyl-CoA <=> Lauroyl-CoA + Acetyl-CoA. Lauroyl-CoA + Acetyl-CoA <=> CoA + 3-Oxotetradecanoyl-CoA (R03858, EC 2.3.1.16). Catalysed by acetyl-CoA acyltransferase: JNX00_12565, JNX00_17950.
9) Lauroyl-CoA => 2-trans-Dodecenoyl-CoA. Lauroyl-CoA + FAD <=> 2-trans-Dodecenoyl-CoA + FADH2 (R03857, EC 1.3.8.7, 1.3.8.8). Catalysed by acyl-CoA dehydrogenase: JNX00_02880, JNX00_07085, JNX00_13250, JNX00_17720, JNX00_18320, JNX00_20525; long-chain-acyl-CoA dehydrogenase: JNX00_11865, JNX00_13415.
10) 2-trans-Dodecenoyl-CoA <=> (S)-3-Hydroxydodecanoyl-CoA. (S)-3-Hydroxydodecanoyl-CoA <=> 2-trans-Dodecenoyl-CoA + H2O (R04170, EC 4.2.1.17). Catalysed by enoyl-CoA hydratase: JNX00_17030, JNX00_17780; 3-hydroxyacyl-CoA dehydrogenase / enoyl-CoA hydratase / 3-hydroxybutyryl-CoA epimerase: JNX00_13425.
11) (S)-3-Hydroxydodecanoyl-CoA <=> 3-Oxododecanoyl-CoA. (S)-3-Hydroxydodecanoyl-CoA + NAD+ <=> 3-Oxododecanoyl-CoA + NADH + H+ (R04741, EC 1.1.1.35). Catalysed by 3-hydroxyacyl-CoA dehydrogenase / enoyl-CoA hydratase / 3-hydroxybutyryl-CoA epimerase: JNX00_13425; 3-hydroxyacyl-CoA dehydrogenase: JNX00_12570, JNX00_17955.
12) 3-Oxododecanoyl-CoA <=> Decanoyl-CoA + Acetyl-CoA. Decanoyl-CoA + Acetyl-CoA <=> CoA + 3-Oxododecanoyl-CoA (R04742, EC 2.3.1.16). Catalysed by acetyl-CoA acyltransferase: JNX00_12565, JNX00_17950.
13) Decanoyl-CoA => trans-Dec-2-enoyl-CoA. Decanoyl-CoA + FAD <=> trans-Dec-2-enoyl-CoA + FADH2 (R04754, EC 1.3.8.7, 1.3.8.8). Catalysed by acyl-CoA dehydrogenase: JNX00_02880, JNX00_07085, JNX00_13250, JNX00_17720, JNX00_18320, JNX00_20525; long-chain-acyl-CoA dehydrogenase: JNX00_11865, JNX00_13415.
14) trans-Dec-2-enoyl-CoA <=> (S)-Hydroxydecanoyl-CoA. (S)-Hydroxydecanoyl-CoA <=> trans-Dec-2-enoyl-CoA + H2O (R04744, EC 4.2.1.17). Catalysed by enoyl-CoA hydratase: JNX00_17030, JNX00_17780; 3-hydroxyacyl-CoA dehydrogenase / enoyl-CoA hydratase / 3-hydroxybutyryl-CoA epimerase: JNX00_13425.
15) (S)-Hydroxydecanoyl-CoA <=> 3-Oxodecanoyl-CoA. (S)-Hydroxydecanoyl-CoA + NAD+ <=> 3-Oxodecanoyl-CoA + NADH + H+ (R04743, EC 1.1.1.35). Catalysed by 3-hydroxyacyl-CoA dehydrogenase: JNX00_12570, JNX00_17955.
16) 3-Oxodecanoyl-CoA <=> Octanoyl-CoA + Acetyl-CoA. Octanoyl-CoA + Acetyl-CoA <=> CoA + 3-Oxodecanoyl-CoA (R03778, EC 2.3.1.16). Catalysed by acetyl-CoA acyltransferase: JNX00_12565, JNX00_17950.
17) Octanoyl-CoA => trans-Oct-2-enoyl-CoA. Octanoyl-CoA + FAD <=> trans-Oct-2-enoyl-CoA + FADH2 (R03777, EC 1.3.8.7, 1.3.8.8). Catalysed by acyl-CoA dehydrogenase: JNX00_02880, JNX00_07085, JNX00_13250, JNX00_17720, JNX00_18320, JNX00_20525; long-chain-acyl-CoA dehydrogenase: JNX00_11865, JNX00_13415.
18) trans-Oct-2-enoyl-CoA <=> (S)-3-Hydroxyoctanoyl-CoA. (S)-3-Hydroxyoctanoyl-CoA <=> trans-Oct-2-enoyl-CoA + H2O (R04746, EC 4.2.1.17). Catalysed by enoyl-CoA hydratase: JNX00_17030, JNX00_17780; 3-hydroxyacyl-CoA dehydrogenase / enoyl-CoA hydratase / 3-hydroxybutyryl-CoA epimerase: JNX00_13425.
19) (S)-3-Hydroxyoctanoyl-CoA <=> 3-Oxooctanoyl-CoA. (S)-3-Hydroxyoctanoyl-CoA + NAD+ <=> 3-Oxooctanoyl-CoA + NADH + H+ (R04745, EC 1.1.1.35). Catalysed by 3-hydroxyacyl-CoA dehydrogenase / enoyl-CoA hydratase / 3-hydroxybutyryl-CoA epimerase: JNX00_13425; 3-hydroxyacyl-CoA dehydrogenase: JNX00_12570, JNX00_17955.
20) 3-Oxooctanoyl-CoA <=> Hexanoyl-CoA + Acetyl-CoA. Hexanoyl-CoA + Acetyl-CoA <=> CoA + 3-Oxooctanoyl-CoA (R04747, EC 2.3.1.16). Catalysed by acetyl-CoA acyltransferase: JNX00_12565, JNX00_17950.
21) Hexanoyl-CoA => trans-Hex-2-enoyl-CoA. Hexanoyl-CoA + FAD <=> trans-Hex-2-enoyl-CoA + FADH2 (R04751, EC 1.3.8.1, 1.3.8.7, 1.3.8.8). Catalysed by butyryl-CoA dehydrogenase: JNX00_02825; acyl-CoA dehydrogenase: JNX00_02880, JNX00_07085, JNX00_13250, JNX00_17720, JNX00_18320, JNX00_20525; long-chain-acyl-CoA dehydrogenase: JNX00_11865, JNX00_13415.
22) trans-Hex-2-enoyl-CoA <=> (S)-Hydroxyhexanoyl-CoA. (S)-Hydroxyhexanoyl-CoA <=> trans-Hex-2-enoyl-CoA + H2O (R04749, EC 4.2.1.17). Catalysed by enoyl-CoA hydratase: JNX00_17030, JNX00_17780; 3-hydroxyacyl-CoA dehydrogenase / enoyl-CoA hydratase / 3-hydroxybutyryl-CoA epimerase: JNX00_13425.
23) (S)-Hydroxyhexanoyl-CoA <=> 3-Oxohexanoyl-CoA. (S)-Hydroxyhexanoyl-CoA + NAD+ <=> 3-Oxohexanoyl-CoA + NADH + H+ (R04748, EC 1.1.1.35). Catalysed by 3-hydroxyacyl-CoA dehydrogenase / enoyl-CoA hydratase / 3-hydroxybutyryl-CoA epimerase: JNX00_13425; 3-hydroxyacyl-CoA dehydrogenase: JNX00_12570, JNX00_17955.
24) 3-Oxohexanoyl-CoA <=> Butanoyl-CoA + Acetyl-CoA. Acetyl-CoA + Butanoyl-CoA <=> CoA + 3-Oxohexanoyl-CoA (R01177, EC 2.3.1.16, 2.3.1.9). Catalysed by acetyl-CoA C-acetyltransferase: JNX00_02810, JNX00_07775, JNX00_12565, JNX00_12765, JNX00_13420, JNX00_14880, JNX00_20370, JNX00_20620, JNX00_20680; acetyl-CoA acyltransferase: JNX00_12565, JNX00_17950.
25) Butanoyl-CoA <=> Crotonoyl-CoA. Butanoyl-CoA + FAD <=> FADH2 + Crotonoyl-CoA (R01175, EC 1.3.8.1, 1.3.8.7). Catalysed by butyryl-CoA dehydrogenase: JNX00_02825; acyl-CoA dehydrogenase: JNX00_02880, JNX00_07085, JNX00_13250, JNX00_17720, JNX00_18320, JNX00_20525.
26) Crotonoyl-CoA <=> (S)-3-Hydroxybutanoyl-CoA. (S)-3-Hydroxybutanoyl-CoA <=> Crotonoyl-CoA + H2O (R03026, EC 4.2.1.17). Catalysed by enoyl-CoA hydratase: JNX00_17030, JNX00_17780; 3-hydroxyacyl-CoA dehydrogenase / enoyl-CoA hydratase / 3-hydroxybutyryl-CoA epimerase: JNX00_13425.
27) (S)-3-Hydroxybutanoyl-CoA <=> Acetoacetyl-CoA. (S)-3-Hydroxybutanoyl-CoA + NAD+ <=> Acetoacetyl-CoA + NADH + H+ (R01975, EC 1.1.1.35). Catalysed by 3-hydroxyacyl-CoA dehydrogenase / enoyl-CoA hydratase / 3-hydroxybutyryl-CoA epimerase: JNX00_13425; 3-hydroxyacyl-CoA dehydrogenase: JNX00_12570, JNX00_17955.
28) Acetoacetyl-CoA <=> Acetyl-CoA. 2 Acetyl-CoA <=> CoA + Acetoacetyl-CoA (R00238, EC 2.3.1.16, 2.3.1.9). Catalysed by acetyl-CoA C-acetyltransferase: JNX00_02810, JNX00_07775, JNX00_12565, JNX00_12765, JNX00_13420, JNX00_14880, JNX00_20370, JNX00_20620, JNX00_20680; acetyl-CoA acyltransferase: JNX00_12565, JNX00_17950.

[Fatty acid biosynthesis, initiation (module M00082, complete in this genome)]
1) Acetyl-CoA => Malonyl-CoA. ATP + Acetyl-CoA + HCO3- <=> ADP + Orthophosphate + Malonyl-CoA (R00742, EC 6.4.1.2). Catalysed by acetyl-CoA carboxylase, biotin carboxylase subunit: accC (JNX00_05350); acetyl-CoA carboxylase carboxyl transferase subunit alpha: JNX00_08930; acetyl-CoA carboxylase carboxyl transferase subunit beta: JNX00_15850; acetyl-CoA carboxylase biotin carboxyl carrier protein: JNX00_05345.
2) Malonyl-CoA => Malonyl-[acyl-carrier protein]. Malonyl-CoA + Acyl-carrier protein <=> CoA + Malonyl-[acyl-carrier protein] (R01626, EC 2.3.1.39). Catalysed by [acyl-carrier-protein] S-malonyltransferase: fabD (JNX00_15945).
3) From the substrate of step 1: Acetyl-CoA => Acetyl-[acyl-carrier protein]. Reaction R01624. No gene is listed for this step.
4) Acetyl-[acyl-carrier protein] + Malonyl-[acyl-carrier protein] => Acetoacetyl-[acp]. Reaction R04355 (JNX00_09920, JNX00_09865, fabF), as in step 1 of module M00083.
- Alternative to steps 3-4: Acetyl-CoA + Malonyl-[acyl-carrier protein] => Acetoacetyl-[acp]. Acetyl-CoA + Malonyl-[acyl-carrier protein] <=> Acetoacetyl-[acp] + CoA + CO2 (R10707, EC 2.3.1.180). Catalysed by 3-oxoacyl-[acyl-carrier-protein] synthase III: JNX00_05760, JNX00_15950.

[Further reactions]
- Hexadecanoic acid => Palmitoyl-CoA. ATP + Hexadecanoic acid + CoA <=> AMP + Palmitoyl-CoA + Diphosphate (R01280, EC 6.2.1.3). Catalysed by long-chain-fatty-acid---CoA ligase: JNX00_03970, JNX00_05540, JNX00_05680, JNX00_17665, JNX00_18255, JNX00_21565.
- Hexadecanoyl-[acp] => 3-Oxostearoyl-[acp]. Hexadecanoyl-[acp] + Malonyl-[acyl-carrier protein] <=> 3-Oxostearoyl-[acp] + Acyl-carrier protein + CO2 (R07762, EC 2.3.1.179, 2.3.1.41). Catalysed by 3-oxoacyl-[acyl-carrier-protein] synthase I: JNX00_09920; 3-oxoacyl-[acyl-carrier-protein] synthase II: JNX00_09865, fabF.
- 3-Oxostearoyl-[acp] => (3R)-3-Hydroxyoctadecanoyl-[acyl-carrier protein]. 3-Oxostearoyl-[acp] + NADPH + H+ <=> (3R)-3-Hydroxyoctadecanoyl-[acyl-carrier protein] + NADP+ (R07763, EC 1.1.1.100). Catalysed by 3-oxoacyl-[acyl-carrier protein] reductase: JNX00_07425, JNX00_07755, JNX00_09620, fabG, JNX00_19845.
- (3R)-3-Hydroxyoctadecanoyl-[acyl-carrier protein] => (2E)-Octadecenoyl-[acp]. (3R)-3-Hydroxyoctadecanoyl-[acyl-carrier protein] <=> (2E)-Octadecenoyl-[acp] + H2O (R07764, EC 2.3.1.-, 4.2.1.-). Catalysed by 3-hydroxyacyl-[acyl-carrier-protein] dehydratase: fabZ.
- (2E)-Octadecenoyl-[acp] => Octadecanoyl-[acyl-carrier protein]. (2E)-Octadecenoyl-[acp] + NADH + H+ <=> Octadecanoyl-[acyl-carrier protein] + NAD+ (R07765, EC 1.3.1.9). Catalysed by enoyl-[acyl-carrier protein] reductase I: fabI.
- Links Stearoyl-CoA and Oleoyl-CoA. Stearoyl-CoA + 2 Ferrocytochrome b5 + Oxygen + 2 H+ <=> Oleoyl-CoA + 2 Ferricytochrome b5 + 2 H2O (R02222, EC 1.14.19.1). Catalysed by stearoyl-CoA desaturase (Delta-9 desaturase): JNX00_07500.

[Modules complete in this genome]
- beta-Oxidation, acyl-CoA synthesis (M00086)
- Fatty acid biosynthesis, initiation (M00082)
- Fatty acid biosynthesis, elongation (M00083)
- beta-Oxidation (M00087)
